A KEGG organism pathway
Organism: Psychrobacter sp. P2G3 (Prokaryotes > Bacteria > other Gammaproteobacteria > Psychrobacter)
The steps and any description are KEGG's general ones. This genome's genes are matched to them by orthology.

## Reaction sequence 1
1. D-Fructose 6-phosphate => D-Glucosamine 6-phosphate. L-Glutamine + D-Fructose 6-phosphate <=> L-Glutamate + D-Glucosamine 6-phosphate (R00768, EC 2.6.1.16). Catalysed by glutamine---fructose-6-phosphate transaminase (isomerizing): AK823_13110.
2. D-Glucosamine 6-phosphate => alpha-D-Glucosamine 1-phosphate. alpha-D-Glucosamine 1-phosphate <=> D-Glucosamine 6-phosphate (R02060, EC 5.4.2.10). Catalysed by phosphoglucosamine mutase: glmM (AK823_05645).
3. alpha-D-Glucosamine 1-phosphate => N-Acetyl-alpha-D-glucosamine 1-phosphate. Acetyl-CoA + alpha-D-Glucosamine 1-phosphate <=> CoA + N-Acetyl-alpha-D-glucosamine 1-phosphate (R05332, EC 2.3.1.157). Catalysed by bifunctional UDP-N-acetylglucosamine pyrophosphorylase / glucosamine-1-phosphate N-acetyltransferase: glmU (AK823_13105).
4. N-Acetyl-alpha-D-glucosamine 1-phosphate => UDP-N-acetyl-alpha-D-glucosamine. UTP + N-Acetyl-alpha-D-glucosamine 1-phosphate <=> Diphosphate + UDP-N-acetyl-alpha-D-glucosamine (R00416, EC 2.7.7.23). Catalysed by bifunctional UDP-N-acetylglucosamine pyrophosphorylase / glucosamine-1-phosphate N-acetyltransferase: glmU.
5. UDP-N-acetyl-alpha-D-glucosamine => UDP-N-acetyl-3-(1-carboxyvinyl)-D-glucosamine. Phosphoenolpyruvate + UDP-N-acetyl-alpha-D-glucosamine <=> UDP-N-acetyl-3-(1-carboxyvinyl)-D-glucosamine + Orthophosphate (R00660, EC 2.5.1.7). Catalysed by UDP-N-acetylglucosamine 1-carboxyvinyltransferase: AK823_12070.
6. UDP-N-acetyl-3-(1-carboxyvinyl)-D-glucosamine => UDP-N-acetylmuramate. UDP-N-acetylmuramate + NAD+ <=> UDP-N-acetyl-3-(1-carboxyvinyl)-D-glucosamine + NADH + H+ (R03191, EC 1.3.1.98). Catalysed by UDP-N-acetylmuramate dehydrogenase: AK823_06010. Alternatively: UDP-N-acetylmuramate + NADP+ <=> UDP-N-acetyl-3-(1-carboxyvinyl)-D-glucosamine + NADPH + H+ (R03192, EC 1.3.1.98). Catalysed by UDP-N-acetylmuramate dehydrogenase: AK823_06010.

## Reaction sequence 2
1. D-Ribulose 5-phosphate => D-Arabinose 5-phosphate. D-Arabinose 5-phosphate <=> D-Ribulose 5-phosphate (R01530, EC 5.3.1.13). Catalysed by arabinose-5-phosphate isomerase: AK823_05885.
2. D-Arabinose 5-phosphate => 3-Deoxy-D-manno-octulosonate 8-phosphate. 3-Deoxy-D-manno-octulosonate 8-phosphate + Orthophosphate <=> Phosphoenolpyruvate + D-Arabinose 5-phosphate + H2O (R03254, EC 2.5.1.55). Catalysed by 2-dehydro-3-deoxyphosphooctonate aldolase (KDO 8-P synthase): AK823_09755.
3. 3-Deoxy-D-manno-octulosonate 8-phosphate => 3-Deoxy-D-manno-octulosonate. 3-Deoxy-D-manno-octulosonate 8-phosphate + H2O <=> 3-Deoxy-D-manno-octulosonate + Orthophosphate (R03350, EC 3.1.3.45). Catalysed by 3-deoxy-D-manno-octulosonate 8-phosphate phosphatase (KDO 8-P phosphatase): AK823_05890.
4. 3-Deoxy-D-manno-octulosonate => CMP-3-deoxy-D-manno-octulosonate. CTP + 3-Deoxy-D-manno-octulosonate <=> Diphosphate + CMP-3-deoxy-D-manno-octulosonate (R03351, EC 2.7.7.38). Catalysed by 3-deoxy-manno-octulosonate cytidylyltransferase (CMP-KDO synthetase): AK823_08010.

## Reaction sequence 3
1. UDP-N-acetyl-alpha-D-glucosamine => UDP-N-acetyl-2-amino-2-deoxy-D-glucuronate. UDP-N-acetyl-alpha-D-glucosamine + 2 NAD+ + H2O <=> UDP-N-acetyl-2-amino-2-deoxy-D-glucuronate + 2 NADH + 2 H+ (R00421, EC 1.1.1.136). Catalysed by UDP-N-acetyl-D-glucosamine/UDP-N-acetyl-D-galactosamine dehydrogenase: AK823_03680.
2. UDP-N-acetyl-2-amino-2-deoxy-D-glucuronate <=> UDP-N-acetyl-D-galactosaminuronic acid (R08706, EC 5.1.3.45). Catalysed by UDP-N-acetylglucosamine/UDP-N-acetyl-alpha-D-glucosaminouronate 4-epimerase: AK823_03685.
3. From the substrate of step 1: UDP-N-acetyl-alpha-D-glucosamine <=> UDP-N-acetyl-D-galactosamine (R00418, EC 5.1.3.7). Catalysed by UDP-N-acetylglucosamine/UDP-N-acetyl-alpha-D-glucosaminouronate 4-epimerase: AK823_03685.
4. UDP-N-acetyl-D-galactosamine => UDP-N-acetyl-D-galactosaminuronic acid. UDP-N-acetyl-D-galactosamine + 2 NAD+ + H2O <=> UDP-N-acetyl-D-galactosaminuronic acid + 2 NADH + 2 H+ (R06894, EC 1.1.1.-). Catalysed by UDP-N-acetyl-D-glucosamine/UDP-N-acetyl-D-galactosamine dehydrogenase: AK823_03680.

## Reaction sequence 4
1. 1,6-Anhydro-N-acetyl-beta-muramate => N-Acetylmuramic acid 6-phosphate. ATP + 1,6-Anhydro-N-acetyl-beta-muramate + H2O <=> ADP + N-Acetylmuramic acid 6-phosphate (R12755, EC 2.7.1.170). Catalysed by anhydro-N-acetylmuramic acid kinase: AK823_12465.
2. N-Acetylmuramic acid 6-phosphate => N-Acetylmuramate. N-Acetylmuramic acid 6-phosphate + H2O <=> N-Acetylmuramate + Orthophosphate (R11785, EC 3.1.3.105). Catalysed by N-acetyl-D-muramate 6-phosphate phosphatase: AK823_00780.
3. N-Acetylmuramate => N-Acetylmuramic acid alpha-1-phosphate. N-Acetylmuramate + ATP <=> N-Acetylmuramic acid alpha-1-phosphate + ADP (R11024, EC 2.7.1.221). Catalysed by N-acetylmuramate 1-kinase: AK823_08565.
4. N-Acetylmuramic acid alpha-1-phosphate => UDP-N-acetylmuramate. N-Acetylmuramic acid alpha-1-phosphate + UTP <=> UDP-N-acetylmuramate + Diphosphate (R11025, EC 2.7.7.99). Catalysed by N-acetyl-alpha-D-muramate 1-phosphate uridylyltransferase: AK823_08560.

## Reaction sequence 5 (genes listed for only part of it)
1. alpha-D-Glucose => alpha-D-Glucose 6-phosphate. Reaction R01786 or R02189. No gene is listed for this step.
2. alpha-D-Glucose 6-phosphate => D-Glucose 1-phosphate. D-Glucose 1-phosphate <=> alpha-D-Glucose 6-phosphate (R00959, EC 5.4.2.2). Catalysed by phosphomannomutase / phosphoglucomutase: AK823_03420.
3. D-Glucose 1-phosphate => UDP-glucose. UTP + D-Glucose 1-phosphate <=> Diphosphate + UDP-glucose (R00289, EC 2.7.7.9). Catalysed by UTP--glucose-1-phosphate uridylyltransferase: AK823_00710.

## Further reactions
  UDP-N-acetyl-alpha-D-glucosamine => UDP-2-acetamido-2,6-dideoxy-beta-L-arabino-hexos-4-ulose. UDP-N-acetyl-alpha-D-glucosamine <=> UDP-2-acetamido-2,6-dideoxy-beta-L-arabino-hexos-4-ulose + H2O (R09697, EC 4.2.1.115). Catalysed by UDP-N-acetylglucosamine 4,6-dehydratase: AK823_00640.
  Pseudaminic acid => CMP-pseudaminic acid. Pseudaminic acid + CTP <=> CMP-pseudaminic acid + Diphosphate (R09843, EC 2.7.7.81). Catalysed by pseudaminic acid cytidylyltransferase: AK823_00650.
  D-Mannose 6-phosphate <=> D-Mannose 1-phosphate (R01818, EC 5.4.2.8). Catalysed by phosphomannomutase: AK823_00725; phosphomannomutase / phosphoglucomutase: AK823_03420.
  UDP-glucose => UDP-glucuronate. UDP-glucose + H2O + 2 NAD+ <=> UDP-glucuronate + 2 NADH + 2 H+ (R00286, EC 1.1.1.22). Catalysed by UDPglucose 6-dehydrogenase: AK823_00720.
  UDP-glucose <=> UDP-alpha-D-galactose (R00291, EC 5.1.3.2). Catalysed by UDP-glucose 4-epimerase: AK823_00705.
  alpha-D-Glucose 6-phosphate <=> D-Fructose 6-phosphate (R13199, EC 5.3.1.9). Catalysed by glucose-6-phosphate isomerase: AK823_00715.
  N-Acetyl-D-glucosamine => N-Acetyl-alpha-D-glucosamine 1-phosphate. N-Acetyl-D-glucosamine + ATP <=> N-Acetyl-alpha-D-glucosamine 1-phosphate + ADP (R08968, EC 2.7.1.162, 2.7.1.-). Catalysed by N-acetylmuramate 1-kinase: AK823_08565.

Name of this pathway: Biosynthesis of nucleotide sugars - Psychrobacter sp. P2G3
KEGG pathway pspg01250
Class: Pathway map

## Modules complete in this genome
  CMP-KDO biosynthesis, ribulose-5P => CMP-KDO (M00063)
  UDP-GlcNAc biosynthesis, prokaryotes, Fru-6P => UDP-GlcNAc (M00909)
  UDP-MurNAc biosynthesis, Fru-6P => UDP-MurNAc (M00995)
  UDP-GalNAcA biosynthesis, UDP-GlcNAc => UDP-GalNAcA (M01036)
  UDP-MurNAc biosynthesis, anhMurNAc => UDP-MurNAc (M00996)
